Cardiolipin Biosynthesis CL(i-12:0/i-16:0/i-13:0/i-24:0) (SMP0052497, PW053405)

Organism: Homo sapiens
Category: Metabolite Pathway / Disease

Description
Cardiolipin (CL) is an important component of the inner mitochondrial membrane where it constitutes about 20% of the total lipid composition. It is essential for the optimal function of numerous enzymes that are involved in mitochondrial energy metabolism. (Wikipedia) Cardiolipin biosynthesis occurs mainly in the mitochondria, but there also exists an alternative synthesis route for CDP-diacylglycerol that takes place in the endoplasmic reticulum. This second route may supplement this pathway. All membrane-localized enzymes are coloured dark green in the image. First, dihydroxyacetone phosphate (or glycerone phosphate) from glycolysis is used by the cytosolic enzyme glycerol-3-phosphate dehydrogenase [NAD(+)] to synthesize sn-glycerol 3-phosphate. Second, the mitochondrial outer membrane enzyme glycerol-3-phosphate acyltransferase esterifies an acyl-group to the sn-1 position of sn-glycerol 3-phosphate to form 1-acyl-sn-glycerol 3-phosphate (lysophosphatidic acid or LPA). Third, the enzyme 1-acyl-sn-glycerol-3-phosphate acyltransferase converts LPA into phosphatidic acid (PA or 1,2-diacyl-sn-glycerol 3-phosphate) by esterifying an acyl-group to the sn-2 position of the glycerol backbone. PA is then transferred to the inner mitochondrial membrane to continue cardiolipin synthesis. Fourth, magnesium-dependent phosphatidate cytidylyltransferase catalyzes the conversion of PA into CDP-diacylglycerol. Fifth, CDP-diacylglycerol--glycerol-3-phosphate 3-phosphatidyltransferase synthesizes phosphatidylglycerophosphate (PGP). Sixth, phosphatidylglycerophosphatase and protein-tyrosine phosphatase dephosphorylates PGP to form phosphatidylglycerol (PG). Last, cardiolipin synthase catalyzes the synthesis of cardiolipin by transferring a phosphatidyl group from a second CDP-diacylglycerol to PG. It requires a divalent metal cation cofactor. Newly synthesized cardiolipins undergo remodeling, a process carried out by the enzyme tafazzin. A mutated tafazzin gene disrupts this post-synthetic remodeling and causes Barth syndrome (BTHS), an X-linked human disease (PMID: 16973164). BTHS patients seem to lack acyl specificity and consequently, many potential cardiolipin species can exist (PMID: 16226238).

Reactions and transport
1. NADH + Dihydroxyacetone phosphate + Hydrogen Ion => NAD + Glycerol 3-phosphate; catalyst: Glycerol-3-phosphate dehydrogenase [NAD(+)], cytoplasmic (GPD1)
2. Isododecanoyl-CoA + Glycerol 3-phosphate => Coenzyme A + LPA(i-12:0/0:0); catalyst: Glycerol-3-phosphate acyltransferase 1, mitochondrial (GPAM)
3. LPA(i-12:0/0:0) + Isohexadecanoyl-CoA => Coenzyme A + PA(i-12:0/i-16:0); catalyst: 1-acyl-sn-glycerol-3-phosphate acyltransferase epsilon (AGPAT5)
4. Cytidine triphosphate + PA(i-12:0/i-16:0) => CDP-DG(i-12:0/i-16:0) + Pyrophosphate; catalyst: Phosphatidate cytidylyltransferase 2 (CDS2); EC 2.7.7.41
5. CDP-DG(i-12:0/i-16:0) + Glycerol 3-phosphate => Cytidine monophosphate + PGP(i-12:0/i-16:0); catalyst: CDP-diacylglycerol--glycerol-3-phosphate 3-phosphatidyltransferase, mitochondrial (PGS1); EC 2.7.8.5
6. Water + PGP(i-12:0/i-16:0) => PG(i-12:0/i-16:0) + Phosphate; catalyst: Phosphatidylglycerophosphatase and protein-tyrosine phosphatase 1 (PTPMT1)
7. CDP-DG(i-13:0/i-24:0) + PG(i-12:0/i-16:0) => Cytidine monophosphate + CL(i-12:0/i-16:0/i-13:0/i-24:0); catalyst: Cardiolipin synthase (CRLS1)

Linked pathways
Glycolysis via Dihydroxyacetone phosphate

Proteins
Phosphatidate cytidylyltransferase 2 (CDS2, O95674); Cardiolipin synthase (CRLS1, Q9UJA2); CDP-diacylglycerol--glycerol-3-phosphate 3-phosphatidyltransferase, mitochondrial (PGS1, Q32NB8); Glycerol-3-phosphate acyltransferase 1, mitochondrial (GPAM, Q9HCL2); Glycerol-3-phosphate dehydrogenase [NAD(+)], cytoplasmic (GPD1, P21695); Phosphatidylglycerophosphatase and protein-tyrosine phosphatase 1 (PTPMT1, Q8WUK0); 1-acyl-sn-glycerol-3-phosphate acyltransferase epsilon (AGPAT5, Q9NUQ2)

Metabolites
CDP-DG(i-12:0/i-16:0); CDP-DG(i-13:0/i-24:0); CL(i-12:0/i-16:0/i-13:0/i-24:0); Coenzyme A; Cytidine monophosphate; Cytidine triphosphate; Dihydroxyacetone phosphate; Glycerol 3-phosphate; Hydrogen Ion; Isododecanoyl-CoA; Isohexadecanoyl-CoA; LPA(i-12:0/0:0); NAD; NADH; PA(i-12:0/i-16:0); PG(i-12:0/i-16:0); PGP(i-12:0/i-16:0); Phosphate; Pyrophosphate; Water

References
PMID 16678169, PMID 21173190, PMID 22409430, PMID 18238778, PMID 16460752, PMID 24549054, PMID 7772607, PMID 14702039, PMID 17974005